# Metabolic pathways - Pseudonaja textilis (eastern brown snake) (part 4 of 13)
KEGG pathway ptex01100
Organism: Pseudonaja textilis (eastern brown snake) (Eukaryotes > Animals > Reptiles > Squamata)
The steps and any description are KEGG's general ones. This genome's genes are matched to them by orthology.

[Sphingosine biosynthesis (module M00099, complete in this genome)]
3) Sphinganine <=> Dihydroceramide. Acyl-CoA + Sphinganine <=> CoA + Dihydroceramide (R06517, EC 2.3.1.291, 2.3.1.297, 2.3.1.298, 2.3.1.299). Catalysed by sphingoid base N-stearoyltransferase: CERS1 (113435305); sphingoid base N-palmitoyltransferase: CERS6 (113434098), CERS5 (113447298); very-long-chain ceramide synthase: 113452536, 113452953; very-long-chain ceramide synthase / ultra-long-chain ceramide synthase: CERS3 (113441996).
4) Dihydroceramide <=> N-Acylsphingosine. Dihydroceramide + 2 Ferrocytochrome b5 + Oxygen + 2 H+ <=> N-Acylsphingosine + 2 Ferricytochrome b5 + 2 H2O (R06519, EC 1.14.19.17). Catalysed by sphingolipid 4-desaturase/C4-monooxygenase: DEGS1 (113433234), DEGS2 (113434998).
5) N-Acylsphingosine <=> Sphingosine. N-Acylsphingosine + H2O <=> Fatty acid + Sphingosine (R01494, EC 3.5.1.23). Catalysed by alkaline ceramidase: ACER2 (113447914); acid ceramidase: ASAH1 (113434659); neutral ceramidase: ASAH2 (113442774).

[Keratan sulfate degradation (module M00079, complete in this genome)]
1) Keratan sulfate <=> (Gal)2 (GlcNAc)2 (S)3. Reaction R07805. No gene is listed for this step.
2) (Gal)2 (GlcNAc)2 (S)3 <=> (Gal)2 (GlcNAc)2 (S)2. G01945 + H2O <=> G01977 + Sulfate (R07806, EC 3.1.6.4). Catalysed by N-acetylgalactosamine-6-sulfatase: GALNS (113448913).
3) (Gal)2 (GlcNAc)2 (S)2 <=> (Gal)1 (GlcNAc)2 (S)2. G01977 + H2O <=> G13073 + D-Galactose (R07807, EC 3.2.1.23). Catalysed by beta-galactosidase: GLB1 (113448130).
4) (Gal)1 (GlcNAc)2 (S)2 <=> (Gal)1 (GlcNAc)2 (S)1. G13073 + H2O <=> G13074 + Sulfate (R07808, EC 3.1.6.14). Catalysed by N-acetylglucosamine-6-sulfatase: GNS, 113445820.
5) (Gal)1 (GlcNAc)2 (S)1 <=> (Gal)1 (GlcNAc)1 (S)1. G13074 + H2O <=> G01391 + N-Acetyl-D-glucosamine (R07809, EC 3.2.1.52). Catalysed by hexosaminidase: HEXA (113442261), HEXB (113444992).
- Alternative to steps 4-5: (Gal)1 (GlcNAc)2 (S)2 <=> (Gal)1 (GlcNAc)1 (S)1. G13073 + H2O <=> G01391 + N-Acetyl-D-glucosamine 6-sulfate (R07810, EC 3.2.1.52). Catalysed by hexosaminidase: HEXA, HEXB.

[Molybdenum cofactor biosynthesis, GTP => molybdenum cofactor (module M00880, complete in this genome)]
1) GTP <=> (8S)-3',8-Cyclo-7,8-dihydroguanosine 5'-triphosphate. GTP + S-Adenosyl-L-methionine + Reduced acceptor <=> (8S)-3',8-Cyclo-7,8-dihydroguanosine 5'-triphosphate + 5'-Deoxyadenosine + L-Methionine + Acceptor (R09394, EC 4.1.99.22). Catalysed by GTP 3',8-cyclase / cyclic pyranopterin monophosphate synthase: MOCS1 (113433185).
2) (8S)-3',8-Cyclo-7,8-dihydroguanosine 5'-triphosphate <=> Precursor Z. (8S)-3',8-Cyclo-7,8-dihydroguanosine 5'-triphosphate + H2O <=> Precursor Z + Diphosphate (R11372, EC 4.6.1.17). Catalysed by GTP 3',8-cyclase / cyclic pyranopterin monophosphate synthase: MOCS1.
3) Precursor Z <=> Molybdopterin. Precursor Z + 2 Thiocarboxy-[sulfur-carrier protein] <=> Molybdopterin + 2 Sulfur-carrier protein (R09395, EC 2.8.1.12). Catalysed by molybdopterin synthase catalytic subunit: MOCS2 (113446696).
4) Molybdopterin <=> Adenylated molybdopterin. ATP + Molybdopterin <=> Diphosphate + Adenylated molybdopterin (R09726, EC 2.7.7.75). Catalysed by gephyrin: GPHN (113441411).
5) Adenylated molybdopterin <=> Molybdoenzyme molybdenum cofactor. Adenylated molybdopterin + Molybdate <=> Molybdoenzyme molybdenum cofactor + AMP + H2O (R09735, EC 2.10.1.1). Catalysed by gephyrin: GPHN.

[Guanine ribonucleotide degradation, GMP => Urate (module M00959, complete in this genome)]
1) GMP <=> Guanosine. GMP + H2O <=> Guanosine + Orthophosphate (R01227, EC 3.1.3.5). Catalysed by 5'-nucleotidase: NT5C1B, NT5C, NT5C1A, NT5M, NT5C2, 113440286, 113445855; 5'-nucleotidase: NT5E.
2) Guanosine <=> Guanine. Guanosine + Orthophosphate <=> Guanine + alpha-D-Ribose 1-phosphate (R02147, EC 2.4.2.1). Catalysed by purine-nucleoside phosphorylase: PNP; purine-nucleoside/S-methyl-5'-thioadenosine phosphorylase / adenosine deaminase: LACC1.
3) Guanine <=> Xanthine. Guanine + H2O <=> Xanthine + Ammonia (R01676, EC 3.5.4.3). Catalysed by guanine deaminase: GDA (113438441).
4) Xanthine <=> Urate. Reaction R02103 (XDH), as in step 7 of module M00958. Alternatively: Reaction R02107 (XDH), as in step 7 of module M00958.

[CMP-Neu5Ac/Neu5Gc biosynthesis, animals, UDP-GlcNAc => CMP-Neu5Ac => CMP-Neu5Gc (module M00955, complete in this genome)]
1) UDP-N-acetyl-alpha-D-glucosamine <=> N-Acetyl-D-mannosamine. UDP-N-acetyl-alpha-D-glucosamine + H2O <=> N-Acetyl-D-mannosamine + UDP (R00414, EC 3.2.1.183). Catalysed by bifunctional UDP-N-acetylglucosamine 2-epimerase / N-acetylmannosamine kinase: GNE (113444130).
2) N-Acetyl-D-mannosamine <=> N-Acetyl-D-mannosamine 6-phosphate. ATP + N-Acetyl-D-mannosamine <=> ADP + N-Acetyl-D-mannosamine 6-phosphate (R02705, EC 2.7.1.60). Catalysed by bifunctional UDP-N-acetylglucosamine 2-epimerase / N-acetylmannosamine kinase: GNE.
3) N-Acetyl-D-mannosamine 6-phosphate <=> N-Acetylneuraminate 9-phosphate. N-Acetylneuraminate 9-phosphate + Orthophosphate <=> N-Acetyl-D-mannosamine 6-phosphate + Phosphoenolpyruvate + H2O (R04435, EC 2.5.1.56, 2.5.1.57). Catalysed by sialic acid synthase: NANS (113444069).
4) N-Acetylneuraminate 9-phosphate <=> N-Acetylneuraminate. N-Acetylneuraminate 9-phosphate + H2O <=> N-Acetylneuraminate + Orthophosphate (R01805, EC 3.1.3.29). Catalysed by N-acylneuraminate-9-phosphatase: NANP (113433133).
5) N-Acetylneuraminate <=> CMP-N-acetylneuraminate. CTP + N-Acetylneuraminate <=> Diphosphate + CMP-N-acetylneuraminate (R01117, EC 2.7.7.43). Catalysed by N-acylneuraminate/3-deoxy-D-glycero-D-galacto-nononate cytidylyltransferase: CMAS (113441957).
6) CMP-N-acetylneuraminate <=> CMP-N-glycoloylneuraminate. Reaction R01115. No gene is listed for this step.

[C19-Steroid hormone biosynthesis, pregnenolone => testosterone => dihydrotestosterone (module M00976, complete in this genome)]
1) Pregnenolone <=> 17alpha-Hydroxypregnenolone. Reaction R03783 (CYP17A1), as in step 1 of module M00110.
2) 17alpha-Hydroxypregnenolone <=> Dehydroepiandrosterone. Reaction R08517 (CYP17A1), as in step 2 of module M00110.
3) Dehydroepiandrosterone <=> Androstenedione. Reaction R01837 (113444507), as in step 3 of module M00110.
4) Androstenedione <=> Testosterone. Testosterone + NAD+ <=> Androstenedione + NADH + H+ (R01836, EC 1.1.1.239). Catalysed by 17beta-estradiol 17-dehydrogenase / 3alpha(17beta)-hydroxysteroid dehydrogenase (NAD+): HSD17B2 (113444995); 17beta-estradiol 17-dehydrogenase / all-trans-retinol dehydrogenase (NAD+) / 3alpha(17beta)-hydroxysteroid dehydrogenase (NAD+): 113445552.
5) Testosterone <=> Dihydrotestosterone. Dihydrotestosterone + NADP+ <=> Testosterone + NADPH + H+ (R02497, EC 1.3.1.22). Catalysed by 3-oxo-5-alpha-steroid 4-dehydrogenase 1: SRD5A1 (113436474); 3-oxo-5-alpha-steroid 4-dehydrogenase 2: SRD5A2 (113433022); 3-oxo-5-alpha-steroid 4-dehydrogenase 3 / polyprenol reductase: SRD5A3 (113435832).

[Thyroid hormone biosynthesis, tyrosine => triiodothyronine/thyroxine (module M00043, complete in this genome)]
1) L-Tyrosine <=> 3-Iodo-L-tyrosine. Hydroiodic acid + 3-Iodo-L-tyrosine <=> Iodine + L-Tyrosine (R03539, EC 1.11.1.8). Catalysed by thyroid peroxidase: TPO (113455290).
2) 3-Iodo-L-tyrosine <=> 3,5-Diiodo-L-tyrosine. Hydroiodic acid + 3,5-Diiodo-L-tyrosine <=> 3-Iodo-L-tyrosine + Iodine (R03973, EC 1.11.1.8). Catalysed by thyroid peroxidase: TPO.
3) 3,5-Diiodo-L-tyrosine <=> Triiodothyronine. 3-Iodo-L-tyrosine + 3,5-Diiodo-L-tyrosine + Hydrogen peroxide <=> Triiodothyronine + Dehydroalanine + 2 H2O (R03953, EC 1.11.1.8). Catalysed by thyroid peroxidase: TPO.
4) From the product of step 2: 3,5-Diiodo-L-tyrosine <=> Thyroxine. 2 3,5-Diiodo-L-tyrosine + Hydrogen peroxide <=> Thyroxine + Dehydroalanine + 2 H2O (R03208, EC 1.11.1.8). Catalysed by thyroid peroxidase: TPO.

[Adenine ribonucleotide biosynthesis, IMP => ADP,ATP (module M00049, complete in this genome)]
1) IMP <=> N6-(1,2-Dicarboxyethyl)-AMP. GTP + IMP + L-Aspartate <=> GDP + Orthophosphate + N6-(1,2-Dicarboxyethyl)-AMP (R01135, EC 6.3.4.4). Catalysed by adenylosuccinate synthase: ADSS1 (113435048), ADSS2 (113439390), 113452442, 113452447.
2) N6-(1,2-Dicarboxyethyl)-AMP <=> AMP. N6-(1,2-Dicarboxyethyl)-AMP <=> Fumarate + AMP (R01083, EC 4.3.2.2). Catalysed by adenylosuccinate lyase: ADSL (113433873).
3) AMP => ADP. ATP + AMP <=> 2 ADP (R00127, EC 2.7.4.3). Catalysed by adenylate kinase: AK5 (113436059), AK2 (113437646), 113443303, AK1 (113443882), AK8 (113443927), AK7 (113447024), 113447937, 113447990, 113450648; adenylate kinase: AK6 (113447999); adenylate/nucleoside-diphosphate kinase: AK9. Alternatively: Nucleoside triphosphate + AMP <=> NDP + ADP (R00333, EC 2.7.4.10). Catalysed by nucleoside-triphosphate--adenylate kinase: AK3 (113438404).
4) ADP <=> ATP. ATP + NDP <=> ADP + Nucleoside triphosphate (R00331, EC 2.7.4.6). Catalysed by nucleoside-diphosphate kinase: 113437089, NME3, NME7, NME6, NME4, 113454417; adenylate/nucleoside-diphosphate kinase: AK9.

[Inositol phosphate metabolism, PI=> PIP2 => Ins(1,4,5)P3 => Ins(1,3,4,5)P4 (module M00130, complete in this genome)]
1) 1-Phosphatidyl-D-myo-inositol <=> 1-Phosphatidyl-1D-myo-inositol 4-phosphate. ATP + 1-Phosphatidyl-D-myo-inositol <=> ADP + 1-Phosphatidyl-1D-myo-inositol 4-phosphate (R03361, EC 2.7.1.67). Catalysed by phosphatidylinositol 4-kinase A: PI4KA (113446533); phosphatidylinositol 4-kinase type 2: PI4K2B (113435748), PI4K2A (113436687); phosphatidylinositol 4-kinase B: PI4KB (113454429).
2) 1-Phosphatidyl-1D-myo-inositol 4-phosphate <=> 1-Phosphatidyl-D-myo-inositol 4,5-bisphosphate. ATP + 1-Phosphatidyl-1D-myo-inositol 4-phosphate <=> ADP + 1-Phosphatidyl-D-myo-inositol 4,5-bisphosphate (R03469, EC 2.7.1.68). Catalysed by 1-phosphatidylinositol-4-phosphate 5-kinase: PIP5K1C (113435317), PIP5K1B (113438424), 113452727, PIP5K1A (113452730); phosphatidylinositol-4-phosphate 5-kinase-like protein 1: PIP5KL1 (113443838).
3) 1-Phosphatidyl-D-myo-inositol 4,5-bisphosphate <=> D-myo-Inositol 1,4,5-trisphosphate. 1-Phosphatidyl-D-myo-inositol 4,5-bisphosphate + H2O <=> D-myo-Inositol 1,4,5-trisphosphate + 1,2-Diacyl-sn-glycerol (R03435, EC 3.1.4.11). Catalysed by phosphatidylinositol phospholipase C, gamma-1: PLCG1 (113434416), 113452797; phosphatidylinositol phospholipase C, delta: PLCD4 (113441185), PLCD3 (113447825), PLCD1 (113447962); phosphatidylinositol phospholipase C, beta: PLCB2 (113442603), PLCB4 (113442692), PLCB1 (113442728), PLCB3 (113446578); phosphatidylinositol phospholipase C, gamma-2: PLCG2 (113445120); phosphatidylinositol phospholipase C, epsilon: PLCE1 (113442741); phosphatidylinositol phospholipase C, zeta: PLCZ1 (113437895), 113437903; phosphatidylinositol phospholipase C, eta: PLCH1 (113439724), PLCH2 (113446302).
4) D-myo-Inositol 1,4,5-trisphosphate <=> 1D-myo-Inositol 1,3,4,5-tetrakisphosphate. ATP + D-myo-Inositol 1,4,5-trisphosphate <=> ADP + 1D-myo-Inositol 1,3,4,5-tetrakisphosphate (R03433, EC 2.7.1.127). Catalysed by 1D-myo-inositol-triphosphate 3-kinase: ITPKB (113433214), ITPKA (113442333), ITPKC (113450333).

[Inositol phosphate metabolism, Ins(1,3,4,5)P4 => Ins(1,3,4)P3 => myo-inositol (module M00131, complete in this genome)]
1) 1D-myo-Inositol 1,3,4,5-tetrakisphosphate <=> 1D-myo-Inositol 1,3,4-trisphosphate. 1D-myo-Inositol 1,3,4,5-tetrakisphosphate + H2O <=> 1D-myo-Inositol 1,3,4-trisphosphate + Orthophosphate (R03430, EC 3.1.3.56). Catalysed by inositol polyphosphate 5-phosphatase INPP5A: INPP5A (113442748); inositol polyphosphate 5-phosphatase INPP5J/K: INPP5K (113450003), INPP5J (113450867).
2) 1D-myo-Inositol 1,3,4-trisphosphate <=> D-myo-Inositol 3,4-bisphosphate. 1D-myo-Inositol 1,3,4-trisphosphate + H2O <=> D-myo-Inositol 3,4-bisphosphate + Orthophosphate (R03427, EC 3.1.3.57). Catalysed by inositol polyphosphate 1-phosphatase: INPP1 (113447319).
3) D-myo-Inositol 3,4-bisphosphate <=> 1D-myo-Inositol 3-phosphate. D-myo-Inositol 3,4-bisphosphate + H2O <=> 1D-myo-Inositol 3-phosphate + Orthophosphate (R04372, EC 3.1.3.66). Catalysed by inositol polyphosphate-4-phosphatase: INPP4B (113434736), INPP4A (113440893).
4) 1D-myo-Inositol 3-phosphate <=> myo-Inositol. 1D-myo-Inositol 3-phosphate + H2O <=> myo-Inositol + Orthophosphate (R01187, EC 3.1.3.25). Catalysed by myo-inositol-1(or 4)-monophosphatase: IMPA2 (113435526), IMPA1 (113439943).

[Histidine degradation, histidine => N-formiminoglutamate => glutamate (module M00045, complete in this genome)]
1) L-Histidine <=> Urocanate. L-Histidine <=> Urocanate + Ammonia (R01168, EC 4.3.1.3). Catalysed by histidine ammonia-lyase: HAL (113434905).
2) Urocanate <=> 4-Imidazolone-5-propanoate. 4-Imidazolone-5-propanoate <=> Urocanate + H2O (R02914, EC 4.2.1.49). Catalysed by urocanate hydratase: UROC1 (113451746).
3) 4-Imidazolone-5-propanoate <=> N-Formimino-L-glutamate. 4-Imidazolone-5-propanoate + H2O <=> N-Formimino-L-glutamate (R02288, EC 3.5.2.7). Catalysed by imidazolonepropionase: AMDHD1 (113434915).
4) N-Formimino-L-glutamate <=> N-Formyl-L-glutamate. Reaction R02286. No gene is listed for this step.
5) N-Formyl-L-glutamate <=> L-Glutamate. Reaction R00525. No gene is listed for this step.
- Alternative to steps 4-5: N-Formimino-L-glutamate <=> L-Glutamate. 5-Formiminotetrahydrofolate + L-Glutamate <=> Tetrahydrofolate + N-Formimino-L-glutamate (R02287, EC 2.1.2.5). Catalysed by glutamate formiminotransferase / formiminotetrahydrofolate cyclodeaminase: FTCD (113441032).

[Glycine cleavage system (module M00621, complete in this genome)]
1) Glycine + Lipoylprotein <=> [Protein]-S8-aminomethyldihydrolipoyllysine + CO2 (R03425, EC 1.4.4.2). Catalysed by glycine cleavage system P protein (glycine dehydrogenase): GLDC (113438394).
2) [Protein]-S8-aminomethyldihydrolipoyllysine + Tetrahydrofolate <=> Dihydrolipoylprotein + 5,10-Methylenetetrahydrofolate + Ammonia (R04125, EC 2.1.2.10). Catalysed by glycine cleavage system T protein (aminomethyltransferase): AMT (113454536).
3) Dihydrolipoylprotein <=> Lipoylprotein. Dihydrolipoylprotein + NAD+ <=> Lipoylprotein + NADH + H+ (R03815, EC 1.8.1.4). Catalysed by dihydrolipoyl dehydrogenase: DLD.
4) From the substrate of step 2: Glycine + Tetrahydrofolate <=> Ammonia + 5,10-Methylenetetrahydrofolate. Glycine + Tetrahydrofolate + NAD+ <=> 5,10-Methylenetetrahydrofolate + Ammonia + CO2 + NADH + H+ (R01221, EC 1.4.1.27). Catalysed by glycine cleavage system P protein (glycine dehydrogenase): GLDC; dihydrolipoyl dehydrogenase: DLD; glycine cleavage system T protein (aminomethyltransferase): AMT; glycine cleavage system H protein: GCSH (113445131).

[Sulfoglycolipids biosynthesis, ceramide/1-alkyl-2-acylglycerol => sulfatide/seminolipid (module M00067, complete in this genome)]
1) N-Acylsphingosine <=> Galactosylceramide. UDP-alpha-D-galactose + N-Acylsphingosine <=> UDP + Galactosylceramide (R01500, EC 2.4.1.47). Catalysed by ceramide galactosyltransferase: UGT8 (113434591).
2) Galactosylceramide <=> Sulfatide. 3'-Phosphoadenylyl sulfate + Galactosylceramide <=> Adenosine 3',5'-bisphosphate + Sulfatide (R04017, EC 2.8.2.11). Catalysed by galactosylceramide sulfotransferase: GAL3ST1 (113450891).
3) New starting compound: 1-Alkyl-2-acylglycerol <=> Galactosyl-1-alkyl-2-acylglycerol. 1-Alkyl-2-acylglycerol + UDP-alpha-D-galactose <=> Galactosyl-1-alkyl-2-acylglycerol + UDP (R10804, EC 2.4.1.47). Catalysed by ceramide galactosyltransferase: UGT8.
4) Galactosyl-1-alkyl-2-acylglycerol <=> Seminolipid. 3'-Phosphoadenylyl sulfate + Galactosyl-1-alkyl-2-acylglycerol <=> Adenosine 3',5'-bisphosphate + Seminolipid (R10805, EC 2.8.2.11). Catalysed by galactosylceramide sulfotransferase: GAL3ST1.

[Dermatan sulfate degradation (module M00076, complete in this genome)]
1) Dermatan sulfate <=> (GalNAc)2 (GlcA)1 (LIdoA)1 (S)3. Reaction R07820. No gene is listed for this step.
2) (GalNAc)2 (GlcA)1 (LIdoA)1 (S)3 <=> (GalNAc)2 (GlcA)1 (LIdoA)1 (S)2. G13041 + H2O <=> G13042 + Sulfate (R07821, EC 3.1.6.13). Catalysed by iduronate 2-sulfatase: IDS.
3) (GalNAc)2 (GlcA)1 (LIdoA)1 (S)2 <=> (GalNAc)2 (GlcA)1 (S)2. G13042 + H2O <=> G12336 + L-Iduronic acid (R07822, EC 3.2.1.76). Catalysed by L-iduronidase: IDUA.
4) (GalNAc)2 (GlcA)1 (S)2 <=> (GalNAc)2 (GlcA)1 (S)1. G12336 + H2O <=> G13043 + Sulfate (R07823, EC 3.1.6.12). Catalysed by arylsulfatase B: ARSB (113447495).
5) (GalNAc)2 (GlcA)1 (S)1 <=> DWA-2. G13043 + H2O <=> DWA-2 + N-Acetylgalactosamine (R07824, EC 3.2.1.35). Catalysed by hyaluronoglucosaminidase: 113445100, 113445101, 113449825, HYAL2 (113454058), HYAL1 (113454077), HYAL3 (113454094).

[Fatty acid biosynthesis, initiation (module M00082, complete in this genome)]
1) Acetyl-CoA <=> Malonyl-CoA. ATP + Acetyl-CoA + HCO3- <=> ADP + Orthophosphate + Malonyl-CoA (R00742, EC 6.4.1.2). Catalysed by acetyl-CoA carboxylase / biotin carboxylase 2: ACACB (113448653); acetyl-CoA carboxylase / biotin carboxylase 1: ACACA (113442592).
2) Malonyl-CoA <=> Malonyl-[acyl-carrier protein]. Malonyl-CoA + Acyl-carrier protein <=> CoA + Malonyl-[acyl-carrier protein] (R01626, EC 2.3.1.39, 2.3.1.85). Catalysed by [acyl-carrier-protein] S-malonyltransferase: MCAT (113437630); fatty acid synthase, animal type: FASN.
3) From the substrate of step 1: Acetyl-CoA <=> Acetyl-[acyl-carrier protein]. Acetyl-CoA + Acyl-carrier protein <=> CoA + Acetyl-[acyl-carrier protein] (R01624, EC 2.3.1.85). Catalysed by fatty acid synthase, animal type: FASN.
4) Acetyl-[acyl-carrier protein] + Malonyl-[acyl-carrier protein] <=> Acetoacetyl-[acp]. Reaction R04355 (FASN, OXSM), as in step 1 of module M00083.

[Triacylglycerol biosynthesis (module M00089, complete in this genome)]
1) sn-Glycerol 3-phosphate <=> 1-Acyl-sn-glycerol 3-phosphate. sn-Glycerol 3-phosphate + Acyl-CoA <=> 1-Acyl-sn-glycerol 3-phosphate + CoA (R00851, EC 2.3.1.15). Catalysed by glycerol-3-phosphate O-acyltransferase 1/2: GPAM (113439105), GPAT2 (113445795); glycerol-3-phosphate O-acyltransferase 3/4: GPAT3 (113434878), GPAT4 (113445786).
2) 1-Acyl-sn-glycerol 3-phosphate <=> Phosphatidate. Phosphatidate + CoA <=> 1-Acyl-sn-glycerol 3-phosphate + Acyl-CoA (R02241, EC 2.3.1.51). Catalysed by lysophosphatidate acyltransferase: 113447613, AGPAT2 (113448450), 113449427, AGPAT1 (113450092); lysocardiolipin and lysophospholipid acyltransferase: LCLAT1 (113433207); lysophospholipid acyltransferase 1/2: MBOAT2 (113432962), MBOAT1 (113435592); lysophosphatidic acid acyltransferase / lysophosphatidylinositol acyltransferase: AGPAT4 (113439290), AGPAT3 (113444752); lysophosphatidiate acyltransferase: AGPAT5 (113432928).
3) Phosphatidate <=> 1,2-Diacyl-sn-glycerol. Phosphatidate + H2O <=> 1,2-Diacyl-sn-glycerol + Orthophosphate (R02239, EC 3.1.3.4). Catalysed by phospholipid phosphatase: PLPP2 (113435346), PLPP3 (113440645), 113443286, PLPP1 (113446854); phosphatidate phosphatase LPIN: LPIN3 (113434418), LPIN2 (113435499), LPIN1 (113455293).
4) 1,2-Diacyl-sn-glycerol <=> Triacylglycerol. Triacylglycerol + CoA <=> 1,2-Diacyl-sn-glycerol + Acyl-CoA (R02251, EC 2.3.1.20). Catalysed by diacylglycerol O-acyltransferase 1: DGAT1 (113451642); diacylglycerol O-acyltransferase 2: DGAT2 (113440386); 2-acylglycerol O-acyltransferase 3: 113452135.

[UDP-GlcNAc biosynthesis, eukaryotes, Fru-6P => UDP-GlcNAc (module M00892, complete in this genome)]
1) D-Fructose 6-phosphate <=> D-Glucosamine 6-phosphate. L-Glutamine + D-Fructose 6-phosphate <=> L-Glutamate + D-Glucosamine 6-phosphate (R00768, EC 2.6.1.16). Catalysed by glutamine---fructose-6-phosphate transaminase (isomerizing): GFPT2 (113433785), GFPT1 (113445846).
2) D-Glucosamine 6-phosphate <=> N-Acetyl-D-glucosamine 6-phosphate. Acetyl-CoA + D-Glucosamine 6-phosphate <=> CoA + N-Acetyl-D-glucosamine 6-phosphate (R02058, EC 2.3.1.4). Catalysed by glucosamine-phosphate N-acetyltransferase: GNPNAT1 (113435134).
3) N-Acetyl-D-glucosamine 6-phosphate <=> N-Acetyl-alpha-D-glucosamine 1-phosphate (R08193, EC 5.4.2.3). Catalysed by phosphoacetylglucosamine mutase: PGM3 (113455417).
4) N-Acetyl-alpha-D-glucosamine 1-phosphate <=> UDP-N-acetyl-alpha-D-glucosamine. UTP + N-Acetyl-alpha-D-glucosamine 1-phosphate <=> Diphosphate + UDP-N-acetyl-alpha-D-glucosamine (R00416, EC 2.7.7.23). Catalysed by UDP-N-acetylglucosamine/UDP-N-acetylgalactosamine diphosphorylase: UAP1 (113438136), UAP1L1 (113443866).

[Proline metabolism (module M00972, complete in this genome)]
1) L-Ornithine <=> L-Glutamate 5-semialdehyde. L-Ornithine + 2-Oxoglutarate <=> L-Glutamate 5-semialdehyde + L-Glutamate (R00667, EC 2.6.1.13). Catalysed by ornithine--oxo-acid transaminase: OAT (113439174).
2) L-Glutamate 5-semialdehyde <=> (S)-1-Pyrroline-5-carboxylate. L-Glutamate 5-semialdehyde <=> (S)-1-Pyrroline-5-carboxylate + H2O (R03314). Non-enzymatic.
3) (S)-1-Pyrroline-5-carboxylate <=> L-Proline. L-Proline + NAD+ <=> (S)-1-Pyrroline-5-carboxylate + NADH + H+ (R01248, EC 1.5.1.2). Catalysed by pyrroline-5-carboxylate reductase: PYCR1 (113437073), PYCR3 (113446389). Alternatively: L-Proline + NADP+ <=> (S)-1-Pyrroline-5-carboxylate + NADPH + H+ (R01251, EC 1.5.1.2). Catalysed by pyrroline-5-carboxylate reductase: PYCR1, PYCR3.
4) L-Proline <=> (S)-1-Pyrroline-5-carboxylate. L-Proline + Quinone <=> (S)-1-Pyrroline-5-carboxylate + Hydroquinone (R01253, EC 1.5.5.2). Catalysed by proline dehydrogenase: PRODH (113447044).

[GPI-anchor remodeling (module M00983, complete in this genome)]
1) C22970 <=> C22971. C22970 + H2O <=> C22971 + Hexadecanoic acid (R13398, EC 3.-.-.-). Catalysed by GPI inositol-deacylase: PGAP1 (113433981).
2) C22971 <=> C22963. C22971 + H2O <=> C22963 + Ethanolamine phosphate (R13399, EC 3.1.-.-). Catalysed by ethanolamine phosphate phosphodiesterase: MPPE1 (113435523).
3) C22963 <=> C22964. C22963 + H2O <=> C22964 + Unsaturated fatty acid (R13394, EC 3.1.1.-). Catalysed by post-GPI attachment to proteins factor 3: PGAP3 (113447378).
4) C22964 <=> C22965. C22964 + Stearoyl-CoA <=> C22965 + CoA (R13396, EC 2.3.1.-). Catalysed by post-GPI attachment to proteins factor 2: PGAP2 (113450443).

[Serine biosynthesis, glycerate-3P => serine (module M00020, complete in this genome)]
1) 3-Phospho-D-glycerate <=> 3-Phosphonooxypyruvate. 3-Phospho-D-glycerate + NAD+ <=> 3-Phosphonooxypyruvate + NADH + H+ (R01513, EC 1.1.1.95). Catalysed by D-3-phosphoglycerate dehydrogenase / 2-oxoglutarate reductase: PHGDH (113438175).
2) 3-Phosphonooxypyruvate <=> O-Phospho-L-serine. O-Phospho-L-serine + 2-Oxoglutarate <=> 3-Phosphonooxypyruvate + L-Glutamate (R04173, EC 2.6.1.52). Catalysed by phosphoserine aminotransferase: PSAT1 (113438462).
3) O-Phospho-L-serine <=> L-Serine. O-Phospho-L-serine + H2O <=> L-Serine + Orthophosphate (R00582, EC 3.1.3.3). Catalysed by phosphoserine phosphatase: PSPH (113441494).

[GABA (gamma-Aminobutyrate) shunt (module M00027, complete in this genome)]
1) L-Glutamate <=> 4-Aminobutanoate. L-Glutamate <=> 4-Aminobutanoate + CO2 (R00261, EC 4.1.1.15). Catalysed by glutamate decarboxylase: GAD1 (113433907), 113436585, GAD2 (113442447).
2) 4-Aminobutanoate <=> Succinate semialdehyde. 4-Aminobutanoate + 2-Oxoglutarate <=> Succinate semialdehyde + L-Glutamate (R01648, EC 2.6.1.19). Catalysed by 4-aminobutyrate aminotransferase / (S)-3-amino-2-methylpropionate transaminase: ABAT (113438640).
3) Succinate semialdehyde <=> Succinate. Succinate semialdehyde + NAD+ + H2O <=> Succinate + NADH + H+ (R00713, EC 1.2.1.24). Catalysed by succinate-semialdehyde dehydrogenase: ALDH5A1 (113435584).

[C10-C20 isoprenoid biosynthesis, non-plant eukaryotes (module M00367, complete in this genome)]
1) Dimethylallyl diphosphate + Isopentenyl diphosphate <=> Geranyl diphosphate. Dimethylallyl diphosphate + Isopentenyl diphosphate <=> Diphosphate + Geranyl diphosphate (R01658, EC 2.5.1.1). Catalysed by farnesyl diphosphate synthase: FDPS (113446676); geranylgeranyl diphosphate synthase, type III: 113453303, 113453755, GGPS1 (113453756).
2) Geranyl diphosphate + Isopentenyl diphosphate <=> trans,trans-Farnesyl diphosphate. Geranyl diphosphate + Isopentenyl diphosphate <=> Diphosphate + trans,trans-Farnesyl diphosphate (R02003, EC 2.5.1.10). Catalysed by farnesyl diphosphate synthase: FDPS; geranylgeranyl diphosphate synthase, type III: 113453303, 113453755, GGPS1.
3) trans,trans-Farnesyl diphosphate + Isopentenyl diphosphate <=> Geranylgeranyl diphosphate. trans,trans-Farnesyl diphosphate + Isopentenyl diphosphate <=> Diphosphate + Geranylgeranyl diphosphate (R02061, EC 2.5.1.29). Catalysed by geranylgeranyl diphosphate synthase, type III: 113453303, 113453755, GGPS1.

[Inositol phosphate metabolism, Ins(1,3,4)P3 => phytate (module M00132, complete in this genome)]
1) 1D-myo-Inositol 1,3,4-trisphosphate <=> 1D-myo-Inositol 1,3,4,6-tetrakisphosphate. ATP + 1D-myo-Inositol 1,3,4-trisphosphate <=> ADP + 1D-myo-Inositol 1,3,4,6-tetrakisphosphate (R03429, EC 2.7.1.159). Catalysed by inositol-1,3,4-trisphosphate 5/6-kinase / inositol-tetrakisphosphate 1-kinase: ITPK1 (113444506).
2) 1D-myo-Inositol 1,3,4,6-tetrakisphosphate <=> 1D-myo-Inositol 1,3,4,5,6-pentakisphosphate. ATP + 1D-myo-Inositol 1,3,4,6-tetrakisphosphate <=> ADP + 1D-myo-Inositol 1,3,4,5,6-pentakisphosphate (R03478, EC 2.7.1.140). Catalysed by inositol-polyphosphate multikinase: IPMK (113444629).
3) 1D-myo-Inositol 1,3,4,5,6-pentakisphosphate <=> Phytic acid. Phytic acid + ADP <=> 1D-myo-Inositol 1,3,4,5,6-pentakisphosphate + ATP (R05202, EC 2.7.1.158). Catalysed by inositol-pentakisphosphate 2-kinase: IPPK (113453021).

[Glycosaminoglycan biosynthesis, chondroitin sulfate backbone (module M00058, complete in this genome)]
1) (Gal)2 (GlcA)1 (Xyl)1 (Ser)1 <=> (Gal)2 (GalNAc)1 (GlcA)1 (Xyl)1 (Ser)1. UDP-N-acetyl-D-galactosamine + G00157 <=> UDP + G00158 (R05929, EC 2.4.1.174). Catalysed by chondroitin sulfate N-acetylgalactosaminyltransferase 1/2: CSGALNACT2 (113445402), CSGALNACT1 (113447280).
2) (Gal)2 (GalNAc)1 (GlcA)1 (Xyl)1 (Ser)1 <=> (Gal)2 (GalNAc)1 (GlcA)2 (Xyl)1 (Ser)1. UDP-D-glucuronate + G00158 <=> UDP + G00159 (R05931, EC 2.4.1.226). Catalysed by chondroitin polymerizing factor: CHPF (113441105); chondroitin sulfate synthase: CHSY3 (113438557), CHSY1 (113442044).
3) (Gal)2 (GalNAc)1 (GlcA)2 (Xyl)1 (Ser)1 <=> (Gal)2 (GalNAc)2 (GlcA)2 (Xyl)1 (Ser)1. UDP-N-acetyl-D-galactosamine + G00159 <=> UDP + G00160 (R05932, EC 2.4.1.175). Catalysed by chondroitin polymerizing factor: CHPF; chondroitin sulfate synthase: CHSY3, CHSY1.

[Glycosaminoglycan biosynthesis, heparan sulfate backbone (module M00059, complete in this genome)]
1) (Gal)2 (GlcA)1 (Xyl)1 (Ser)1 <=> (Gal)2 (GlcA)1 (GlcNAc)1 (Xyl)1 (Ser)1. UDP-N-acetyl-D-glucosamine + G00157 <=> UDP + G00162 (R05930, EC 2.4.1.223). Catalysed by alpha-1,4-N-acetylglucosaminyltransferase EXTL2: EXTL2 (113436155); alpha-1,4-N-acetylglucosaminyltransferase EXTL3: EXTL3 (113446365).
2) (Gal)2 (GlcA)1 (GlcNAc)1 (Xyl)1 (Ser)1 <=> (Gal)2 (GlcA)2 (GlcNAc)1 (Xyl)1 (Ser)1. UDP-D-glucuronate + G00162 <=> UDP + G00163 (R05935, EC 2.4.1.225). Catalysed by glucuronyl/N-acetylglucosaminyl transferase EXT1: EXTL1 (113437525), EXT1 (113438272); glucuronyl/N-acetylglucosaminyl transferase EXT2: EXT2 (113440794).
3) (Gal)2 (GlcA)2 (GlcNAc)1 (Xyl)1 (Ser)1 <=> (Gal)2 (GlcA)2 (GlcNAc)2 (Xyl)1 (Ser)1. UDP-N-acetyl-D-glucosamine + G00163 <=> UDP + G00164 (R05936, EC 2.4.1.224). Catalysed by alpha-1,4-N-acetylglucosaminyltransferase EXTL3: EXTL3.

[Melatonin biosynthesis, animals, tryptophan => serotonin => melatonin (module M00037, complete in this genome)]
1) L-Tryptophan <=> 5-Hydroxy-L-tryptophan. Reaction R01814. No gene is listed for this step.
2) 5-Hydroxy-L-tryptophan <=> Serotonin. 5-Hydroxy-L-tryptophan <=> Serotonin + CO2 (R02701, EC 4.1.1.28). Catalysed by aromatic-L-amino-acid/L-tryptophan decarboxylase: DDC.
3) Serotonin <=> N-Acetylserotonin. Acetyl-CoA + Serotonin <=> CoA + N-Acetylserotonin (R02911, EC 2.3.1.87). Catalysed by arylalkylamine N-acetyltransferase: AANAT (113437174).
4) N-Acetylserotonin <=> Melatonin. S-Adenosyl-L-methionine + N-Acetylserotonin <=> S-Adenosyl-L-homocysteine + Melatonin (R03130, EC 2.1.1.4). Catalysed by acetylserotonin O-methyltransferase: 113440785, 113440786, 113440787, 113440842, 113440843, ASMT (113440845), 113440846.

[Creatine pathway (module M00047, complete in this genome)]
1) L-Arginine <=> Guanidinoacetate. L-Arginine + Glycine <=> L-Ornithine + Guanidinoacetate (R00565, EC 2.1.4.1). Catalysed by glycine amidinotransferase: GATM (113442250).
2) Guanidinoacetate <=> Creatine. S-Adenosyl-L-methionine + Guanidinoacetate <=> S-Adenosyl-L-homocysteine + Creatine (R01883, EC 2.1.1.2). Catalysed by guanidinoacetate N-methyltransferase: GAMT (113434982).
3) Creatine <=> Phosphocreatine. ATP + Creatine <=> ADP + Phosphocreatine (R01881, EC 2.7.3.2). Catalysed by creatine kinase: CKB (113435028), CKMT1A (113442117), CKMT2 (113448040); creatine kinase M-type: CKM (113450323).
4) Phosphocreatine <=> Creatinine. Phosphocreatine <=> Creatinine + Orthophosphate (R07420). Non-enzymatic.

[Proline biosynthesis, glutamate => proline (module M00015, complete in this genome)]
1) L-Glutamate <=> L-Glutamyl 5-phosphate. ATP + L-Glutamate <=> ADP + L-Glutamyl 5-phosphate (R00239, EC 2.7.2.11). Catalysed by delta-1-pyrroline-5-carboxylate synthetase: ALDH18A1 (113436710).
2) L-Glutamyl 5-phosphate <=> L-Glutamate 5-semialdehyde. L-Glutamate 5-semialdehyde + Orthophosphate + NADP+ <=> L-Glutamyl 5-phosphate + NADPH + H+ (R03313, EC 1.2.1.41). Catalysed by delta-1-pyrroline-5-carboxylate synthetase: ALDH18A1.
3) L-Glutamate 5-semialdehyde <=> (S)-1-Pyrroline-5-carboxylate. L-Glutamate 5-semialdehyde <=> (S)-1-Pyrroline-5-carboxylate + H2O (R03314). Non-enzymatic.
4) (S)-1-Pyrroline-5-carboxylate <=> L-Proline. Reaction R01251 (PYCR1, PYCR3), as in step 3 of module M00972.

[Acylglycerol degradation (module M00098, complete in this genome)]
1) Triacylglycerol <=> 1,2-Diacyl-sn-glycerol. Triacylglycerol + H2O <=> 1,2-Diacyl-sn-glycerol + Fatty acid (R02250, EC 3.1.1.3). Catalysed by bile salt-stimulated lipase: CEL (113443845); pancreatic triacylglycerol lipase: 113439198; pancreatic lipase-related protein 3: 113439041; patatin-like phospholipase domain-containing protein 2: 113437587, PNPLA2 (113440298); hepatic triacylglycerol lipase: LIPC (113442310); endothelial lipase: LIPG (113445634).
2) 1,2-Diacyl-sn-glycerol <=> 1-Acylglycerol. 1,2-Diacyl-sn-glycerol + H2O <=> 1-Acylglycerol + Fatty acid (R02687, EC 3.1.1.3). Catalysed by bile salt-stimulated lipase: CEL; pancreatic triacylglycerol lipase: 113439198; pancreatic lipase-related protein 3: 113439041; patatin-like phospholipase domain-containing protein 2: 113437587, PNPLA2; hepatic triacylglycerol lipase: LIPC; endothelial lipase: LIPG.
3) 1-Acylglycerol <=> Glycerol. 1-Acylglycerol + H2O <=> Glycerol + Fatty acid (R01351, EC 3.1.1.23). Catalysed by acylglycerol lipase: MGLL (113451917); abhydrolase domain-containing protein 16A: ABHD16A (113449339).

[Propanoyl-CoA metabolism, propanoyl-CoA => succinyl-CoA (module M00741, complete in this genome)]
1) Propanoyl-CoA <=> (S)-Methylmalonyl-CoA. ATP + Propanoyl-CoA + HCO3- <=> ADP + Orthophosphate + (S)-Methylmalonyl-CoA (R01859, EC 6.4.1.3). Catalysed by propionyl-CoA carboxylase alpha subunit: PCCA (113441402); propionyl-CoA carboxylase beta subunit: PCCB (113436761).
2) (S)-Methylmalonyl-CoA <=> (R)-Methylmalonyl-CoA. (R)-Methylmalonyl-CoA <=> (S)-Methylmalonyl-CoA (R02765, EC 5.1.99.1). Catalysed by methylmalonyl-CoA/ethylmalonyl-CoA epimerase: MCEE (113442287).
